Carboxydothermus hydrogenoformans Z-2901 SEED model (ModelSEED/ProjectNotebooks), a genome-scale metabolic model of Carboxydothermus hydrogenoformans: subsystems with one or two reactions

- L-Threonine ⇌ Glycine + Acetaldehyde in the cytosol. L-Threonine acetaldehyde-lyase (EC 4.1.2.5), encoded by peg.269.
Subsystem: Threonine degradation

- H+ + 4-Carboxymuconolactone → CO2 + 3-oxoadipate-enol-lactone in the cytosol. 4-Carboxymuconolactone carboxy-lyase (EC 4.1.1.44), encoded by peg.1160.
Subsystem: Protocatechuate branch of beta-ketoadipate pathway

- H2O + UDP-N-acetylglucosamine ⇌ UDP + N-Acetyl-D-mannosamine in the cytosol. UDP-N-acetyl-D-glucosamine 2-epimerase (EC 5.1.3.14), encoded by peg.1821.
Subsystem: CMP-N-acetylneuraminate Biosynthesis

- H2O + Bactoprenyl diphosphate → Phosphate + H+ + Undecaprenylphosphate in the cytosol. Undecaprenyl-diphosphate phosphohydrolase (EC 3.6.1.27), encoded by peg.1209.
Subsystem: Teichoic and lipoteichoic acids biosynthesis

- 2-Oxoglutarate + L-Valine ⇌ L-Glutamate + 3-Methyl-2-oxobutanoate in the cytosol. L-Valine:2-oxoglutarate aminotransferase (EC 2.6.1.6), encoded by peg.1082.
- L-Alanine ⇌ D-Alanine in the cytosol. L-Alanine racemase (EC 5.1.1.1), encoded by peg.483.
Subsystem: Alanine biosynthesis

- ATP + meso-2,6-Diaminopimelate + UDP-N-acetylmuramoyl-L-alanyl-D-glutamate → ADP + Phosphate + H+ + UDP-N-acetylmuramoyl-L-alanyl-D-gamma-glutamyl-meso-2-6-diaminopimelate in the cytosol. UDP-N-acetylmuramoyl-L-alanyl-D-glutamate:meso-2,6- (EC 6.3.2.13), encoded by peg.1862.
Subsystem: Methicillin resistance in Staphylococci

- NADP + (S)-3-Hydroxybutyryl-CoA ⇌ NADPH + H+ + Acetoacetyl-CoA in the cytosol. (S)-3-Hydroxybutanoyl-CoA:NADP+ oxidoreductase (EC 1.1.1.157), encoded by (peg.1331) or (peg.1750) or (peg.2120).
- (S)-3-Hydroxybutyryl-CoA ⇌ H2O + Crotonyl-CoA in the cytosol. (S)-3-Hydroxybutanoyl-CoA hydro-lyase (EC 4.2.1.17), encoded by (peg.2116) or (peg.2119) or (peg.2331).
Subsystem: Butanol Biosynthesis

- ribose-5-phosphate ⇌ D-Ribulose5-phosphate in the cytosol. D-Ribose-5-phosphate ketol-isomerase (EC 5.3.1.6), encoded by peg.1886.
Subsystem: D-ribose utilization

- Isopentenyldiphosphate + DMAPP → PPi + Geranyldiphosphate in the cytosol. Dimethylallyl-diphosphate:isopentenyl-diphosphate (EC 2.5.1.1), encoded by peg.1639.
- Isopentenyldiphosphate + Geranyldiphosphate → PPi + Farnesyldiphosphate in the cytosol. Geranyl-diphosphate:isopentenyl-diphosphate geranyltrans-transferase (EC 2.5.1.1), encoded by peg.1639.
Subsystem: Carotenoids

- L-Lysine ⇌ L-beta-Lysine in the cytosol. L-Lysine 2,3-aminomutase (EC 5.4.3.2), encoded by peg.1659.
- L-Lysine + H+ → CO2 + Cadaverine in the cytosol. L-Lysine carboxy-lyase (EC 4.1.1.18), encoded by peg.147.
Subsystem: Lysine degradation

- UDP-glucose + D-glucose-6-phosphate ⇌ UDP + Trehalose 6-phosphate in the cytosol. UDPglucose:D-glucose-6-phosphate 1-alpha-D-glucosyltransferase (EC 2.4.1.15), encoded by peg.486.
- H2O + Trehalose 6-phosphate → Phosphate + H+ + TRHL in the cytosol. Trehalose-6-phosphate phosphohydrolase (EC 3.1.3.12), encoded by peg.608.
Subsystem: Trehalose Biosynthesis

- ATP + D-Tagatose 6-phosphate ⇌ ADP + D-Tagatose 1,6-biphosphate in the cytosol. ATP:D-tagatose-6-phosphate 1-phosphotransferase (EC 2.7.1.11), encoded by (peg.1189) or (peg.1392).
Subsystem: D-Tagatose and Galactitol Utilization

- NAD + 3-Phosphoglycerate ⇌ NADH + H+ + 3-Phosphonooxypyruvate in the cytosol. 3-Phospho-D-glycerate:NAD+ 2-oxidoreductase (EC 1.1.1.95), encoded by peg.2288.
Subsystem: Serine Biosynthesis

- L-Glutamate + 5-Formiminotetrahydrofolate ⇌ Tetrahydrofolate + N-Formimino-L-glutamate in the cytosol. 5-Formiminotetrahydrofolate:L-glutamate N-formiminotransferase (EC 2.1.2.5), encoded by peg.611.
Subsystem: Histidine Degradation

- ATP + H+ + Propionate ⇌ ADP + Propionyl phosphate in the cytosol. ATP:acetate phosphotransferase (EC 2.7.2.1), encoded by peg.1477.
Subsystem: Threonine anaerobic catabolism gene cluster

- UDP-glucose ⇌ UDP-galactose in the cytosol. UDPglucose 4-epimerase (EC 5.1.3.2), encoded by (peg.78) or (peg.799).
Subsystem: N-linked Glycosylation in Bacteria

- ATP + CoA + Acetate + H+ ⇌ PPi + AMP + Acetyl-CoA in the cytosol. Acetate:CoA ligase (AMP-forming) (EC 6.2.1.1), encoded by (peg.222) or (peg.476).
Subsystem: Protein Acetylation and Deacetylation in Bacteria

- 2 H+ + 5-Formiminotetrahydrofolate ⇌ NH3 + 5-10-Methenyltetrahydrofolate in the cytosol. 5-Formiminotetrahydrofolate ammonia-lyase (cyclizing) (EC 4.3.1.4), encoded by (peg.2474) or (peg.612).
- ATP + 5-Formyltetrahydrofolate → ADP + Phosphate + 5-10-Methenyltetrahydrofolate in the cytosol. 5-Formyltetrahydrofolate cyclo-ligase (ADP-forming) (EC 6.3.3.2), encoded by peg.706.
Subsystem: One-carbon metabolism by tetrahydropterines

- H2O + Oxopent-4-enoate → 4-Hydroxy-2-oxovalerate in the cytosol. 2-oxopent-4-enoate hydratase (EC 4.2.1.80), encoded by (peg.1317) or (peg.1364).
- Pyruvate + Acetaldehyde ⇌ 4-Hydroxy-2-oxovalerate in the cytosol. 4-hydroxy-2-oxopentanoate pyruvate-lyase (EC 4.1.3.39), encoded by peg.1319.
Subsystem: Biphenyl Degradation

- PPi + Propinol adenylate → ATP + H+ + Propionate in the cytosol. Propanoate:CoA ligase (AMP-forming) (EC 6.2.1.1), encoded by (peg.222) or (peg.476).
- CoA + Propinol adenylate → AMP + Propionyl-CoA in the cytosol. Propinol adenylate:CoA ligase (AMP-forming) (EC 6.2.1.1), encoded by (peg.222) or (peg.476).
Subsystem: Methylcitrate cycle

- UTP + Glucose-1-phosphate ⇌ PPi + UDP-glucose in the cytosol. UTP:alpha-D-glucose-1-phosphate uridylyltransferase (EC 2.7.7.9), encoded by peg.1983.
Subsystem: Sucrose Metabolism

- 2-Oxoglutarate + L-Leucine ⇌ L-Glutamate + 4MOP in the cytosol. L-Leucine:2-oxoglutarate aminotransferase (EC 2.6.1.6), encoded by peg.1082.
- H2O + NAD + L-Leucine ⇌ NADH + NH3 + H+ + 4MOP in the cytosol. L-leucine:NAD+ oxidoreductase(deaminating) (EC 1.4.1.9), encoded by peg.247.
Subsystem: Leucine Degradation and HMG-CoA Metabolism

- H+ + Prephenate → H2O + CO2 + Phenylpyruvate in the cytosol. Prephenate hydro-lyase (decarboxylating) (EC 4.2.1.51), encoded by peg.721.
Subsystem: Phenylalanine synthesis

- ATP + Glycerate ⇌ ADP + 3-Phosphoglycerate in the cytosol. ATP:(R)-glycerate 3-phosphotransferase (EC 2.7.1.31), encoded by peg.1306.
- NAD + Glycerol ⇌ NADH + H+ + D-Glyceraldehyde in the cytosol. Glycerol:NAD+ oxidoreductase (EC 1.1.1.1), encoded by (peg.2026) or (peg.2128) or (peg.327).
Subsystem: Glycerolipid and Glycerophospholipid Metabolism in Bacteria

- D-Altronate → H2O + 2-keto-3-deoxygluconate in the cytosol. D-Altronate hydro-lyase (EC 4.2.1.7), encoded by (peg.1296) or (peg.1329).
Subsystem: D-Galacturonate Utilization

- NAD + Sorbitol ⇌ NADH + H+ + D-Fructose in the cytosol. D-Glucitol:NAD+ 2-oxidoreductase (EC 1.1.1.14), encoded by peg.1350.
Subsystem: Ribitol, Xylitol, Arabitol, Mannitol and Sorbitol utilization

- D-mannose-6-phosphate ⇌ D-Mannose1-phosphate in the cytosol. D-Mannose 6-phosphate 1,6-phosphomutase (EC 5.4.2.8), encoded by peg.1981.
Subsystem: Mannose Metabolism

- ATP + D-fructose-6-phosphate ⇌ ADP + D-fructose-1,6-bisphosphate in the cytosol. ATP:D-fructose-6-phosphate 1-phosphotransferase (EC 2.7.1.11), encoded by (peg.1189) or (peg.1392).
Subsystem: Hexitol degradation

- Sedoheptulose 1,7-bisphosphate ⇌ Glycerone-phosphate + D-Erythrose4-phosphate in the cytosol. Sedoheptulose 1,7-bisphosphate D-glyceraldehyde-3-phosphate-lyase (EC 4.1.2.13), encoded by peg.816.
Subsystem: Calvin-Benson cycle

- H2O + 5-10-Methenyltetrahydrofolate ⇌ H+ + 10-Formyltetrahydrofolate in the cytosol. 5,10-Methenyltetrahydrofolate 5-hydrolase(decyclizing) (EC 3.5.4.9), encoded by (peg.2473) or (peg.2567).
Subsystem: Serine-glyoxylate cycle

- Phosphate + H+ + Propionyl-CoA ⇌ CoA + Propionyl phosphate in the cytosol. acetyl-CoA:phosphate acetyltransferase (EC 2.3.1.8), encoded by peg.1484.
Subsystem: Propanediol utilization

- NAD + Formate → NADH + CO2 in the cytosol. Formate:NAD+ oxidoreductase (EC 1.2.1.2), encoded by (peg.2243) or (peg.981 and peg.982) or (peg.987).
Subsystem: Formate dehydrogenase

- S-Adenosyl-L-methionine + Demethylphylloquinone → S-Adenosyl-homocysteine + H+ + Vitamin K1 in the cytosol. rxn04674 (EC 2.1.1.-), encoded by (peg.157) or (peg.178) or (peg.2306).
Subsystem: Menaquinone and Phylloquinone Biosynthesis

- Uracil + ribose-5-phosphate ⇌ H2O + Pseudouridine 5'-phosphate in the cytosol. Uracil hydro-lyase (adding D-ribose 5-phosphate) (EC 4.2.1.70), encoded by (peg.1166 and peg.1517 and peg.2584) or (peg.1517 and peg.2584 and peg.4) or (peg.2443).
Subsystem: tRNA processing

- 2 Acetyl-CoA ⇌ CoA + Acetoacetyl-CoA in the cytosol. Acetyl-CoA:acetyl-CoA C-acetyltransferase (EC 2.3.1.9), encoded by (peg.1327) or (peg.1398) or (peg.1751) or (peg.1755) or (peg.2118).
Subsystem: Glyoxylate bypass

- ATP + L-Glutamate + H+ + tRNA-Glu → PPi + AMP + L-Glutamyl-tRNA-Glu in the cytosol. L-Glutamate:tRNA(Glu) ligase (AMP-forming) (EC 6.1.1.17), encoded by peg.2506.
Subsystem: Glu-tRNA(Gln) transamidation

- CoM-S-S-CoB + Dihydromethanophenazine → CoM + HTP + Methanophenazine in the cytosol. Coenzyme B:coenzyme M:methanophenazine oxidoreductase (EC 1.8.98.1), encoded by (peg.1271 and peg.1272 and peg.1273) or (peg.329 and peg.331 and peg.332) or (peg.690).
Subsystem: Methanogenesis

- H2O + L-Arginine ⇌ Ornithine + Urea in the cytosol. L-Arginine amidinohydrolase (EC 3.5.3.1), encoded by peg.915.
Subsystem: Arginine and Ornithine Degradation

- Chorismate → Prephenate in the cytosol. Chorismate pyruvatemutase (EC 5.4.99.5), encoded by (peg.1621) or (peg.2576 and peg.2578) or (peg.720) or (peg.917 and peg.961).
- NAD + Prephenate → NADH + CO2 + p-hydroxyphenylpyruvate in the cytosol. Prephenate:NAD+ oxidoreductase(decarboxylating) (EC 1.3.1.12), encoded by peg.918.
Subsystem: Chorismate Synthesis

- Phosphate + H+ + 5-Methylthioadenosine ⇌ Adenine + methylthioribose-1-phosphate in the cytosol. 5'-Methylthioadenosine:orthophosphate (EC 2.4.2.28), encoded by peg.1457.
- methylthioribose-1-phosphate ⇌ methylthioribulose-1-phosphate in the cytosol. 5-Methylthio-5-deoxy-D-ribose-1-phosphate ketol-isomerase (EC 5.3.1.23), encoded by peg.1542.
Subsystem: Methionine Salvage

- H2O + GTP → Formate + H+ + 7,8-Dihydroneopterin 3'-triphosphate in the cytosol. GTP 7,8-8,9-dihydrolase (EC 3.5.4.16), encoded by peg.432.
Subsystem: tRNA modification Archaea Henri

- Glycerone-phosphate → Phosphate + H+ + 2-Oxopropanal in the cytosol. Glycerone-phosphate phospho-lyase (EC 4.2.3.3), encoded by peg.960.
Subsystem: Methylglyoxal Metabolism

- PPi + Biotinyl-5-AMP → ATP + H+ + BIOT in the cytosol. Biotin:CoA ligase (AMP-forming) (EC 6.2.1.11), encoded by peg.2553.
Subsystem: Biotin biosynthesis